One subsystem of AAA027M14Balanced (celawson87/reverseEcology), a genome-scale metabolic model of an organism or community that the file does not name: 4 reactions and 3 genes.

1. ATP:dTMP phosphotransferase, EC 2.7.4.12, 2.7.4.9
   ATP + dTMP <-> ADP + dTDP  (cytoplasm)
   Genes: kb|g.236162.CDS.521

2. dCTP aminohydrolase, EC 3.5.4.13
   H+ + H2O + dCTP -> NH3 + dUTP  (cytoplasm)
   Genes: kb|g.236162.CDS.567

3. deoxyuridine:orthophosphate 2-deoxy-D-ribosyltransferase, EC 2.4.2.1, 2.4.2.4, 2.4.2.23, 2.4.2.2
   H+ + Phosphate + Deoxyuridine <-> deoxyribose-1-phosphate + Uracil  (cytoplasm)
   Genes: kb|g.236162.CDS.187

4. CTP aminohydrolase, EC 3.5.4.13
   H+ + H2O + CTP -> NH3 + UTP  (cytoplasm)
   Genes: kb|g.236162.CDS.567

Subsystem: pyrimidine conversions